SRR9222231.asm1 (Gibbons-Lab/2021_microbiome_course_data): Membrane Lipid Metabolism
Organism: an organism or community that the file does not name
7 reactions and 7 genes.
The model file names no subsystems; reactions are grouped by the subsystem or pathway that their identifiers have in BiGG, VMH, KEGG or MetaCyc, so a group may be only a fragment of its pathway.

1. Acetyl-CoA C-acyltransferase (hexanoyl-CoA) (r) (ACACT3r), EC 2.3.1.9
   Acetyl-CoA + Hexanoyl-CoA (n-C6:0CoA) ⇌ 3-Oxooctanoyl-CoA + CoA  (cytosol)

2. Acetyl-CoA carboxylase (ACCOAC), EC 6.4.1.2
   Acetyl-CoA + ATP + Bicarbonate → ADP + H+ + Malonyl CoA + Phosphate  (cytosol)
   Genes: k79_102_221 or k79_102_222 or k79_102_223 or k79_26_57 or (k79_102_221 and k79_102_222) or (k79_102_221 and k79_102_223) or (k79_102_220 and k79_102_221 and k79_102_222 and k79_102_223) or (k79_102_220 and k79_102_221 and k79_102_222 and k79_102_223 and k79_26_57)

3. Malonyl-CoA-ACP transacylase (MCOATA), EC 2.3.1.-, 2.3.1.0, 2.3.1.39, 2.3.1.85, 2.3.1.86
   Acyl carrier protein + Malonyl CoA ⇌ CoA + Malonyl-[acyl-carrier protein]  (cytosol)
   Genes: k79_102_119 or k79_102_226 or (k79_102_119 and k79_102_226)

4. Acyl-CoA dehydrogenase (tetradecanoyl-CoA) (ACOAD6f), EC 1.3.3.6, 1.3.8.7, 1.3.8.8, 1.3.8.9, 1.3.99.-, 1.3.99.3
   FAD + Tetradecanoyl-CoA (n-C14:0CoA) ⇌ FADH2 + Trans-Tetradec-2-enoyl-CoA  (cytosol)

5. 3-cis-2-trans-enoyl-CoA isomerase (CTECOAI6), EC 5.3.3.8
   Tetradecenoyl-CoA (n-C14:1CoA) ⇌ Trans-Tetradec-2-enoyl-CoA  (cytosol)

6. Acyl-CoA dehydrogenase (hexadecanoyl-CoA) (ACOAD7f), EC 1.3.3.6, 1.3.8.7, 1.3.8.8, 1.3.8.9, 1.3.99.-, 1.3.99.3
   FAD + Palmitoyl-CoA (n-C16:0CoA) ⇌ FADH2 + Trans-Hexadec-2-enoyl-CoA  (cytosol)

7. 3-cis-2-trans-enoyl-CoA isomerase (CTECOAI7), EC 5.3.3.8
   Hexadecenoyl-CoA (n-C16:1CoA) ⇌ Trans-Hexadec-2-enoyl-CoA  (cytosol)

Genes: k79_102_221, k79_102_222, k79_102_223, k79_26_57, k79_102_220, k79_102_119, k79_102_226